Path2Models BMID000000140377: One carbon pool by folate
Organism: Sulfurospirillum deleyianum (strain ATCC 51133 / DSM 6946 / 5175)
19 reactions and 19 genes.
The model assigns no subsystems; reactions are grouped by the KEGG pathway of their KEGG reaction, so a group may be only a fragment of its pathway. Arrows are two-way because the pipeline did not curate directions.

1. 5,10-methylenetetrahydrofolate,NADPH:dUMP C-methyltransferase (MNXR16754_i), EC 2.1.1.148
   H(+) + (6R)-5,10-methylenetetrahydrofolate + dUMP + NADPH <=> dTMP + NADP(+) + (6S)-5,6,7,8-tetrahydrofolate  (intracellular)
   Genes: Sdel_0001 or MetaCyc_GHVA_1_MONOMER

2. 5,10-Methylenetetrahydrofolate:dUMP C-methyltransferase (MNXR5095_i), EC 2.1.1.45
   (6R)-5,10-methylenetetrahydrofolate + dUMP <=> dTMP + dihydrofolate(2-)  (intracellular)

3. 5,6,7,8-tetrahydrofolate:NADP+ oxidoreductase (MNXR1561_i), EC 1.5.1.3
   H(+) + dihydrofolate(2-) + NADPH <=> NADP(+) + (6S)-5,6,7,8-tetrahydrofolate  (intracellular)

4. 5,10-methylenetetrahydrofolate:NADP+ oxidoreductase (MNXR3642_i), EC 1.5.1.5
   (6R)-5,10-methylenetetrahydrofolate + NADP(+) <=> (6R)-5,10-methenyltetrahydrofolate + NADPH  (intracellular)
   Genes: Sdel_0845 or MetaCyc_GHVA_870_MONOMER

5. R04326 (MNXR15637_i), EC 2.1.2.2
   H2O + N(1)-(5-phospho-D-ribosyl)glycinamide(1-) + (6R)-5,10-methenyltetrahydrofolate <=> 2 H(+) + N(2)-formyl-N(1)-(5-phospho-D-ribosyl)glycinamide(2-) + (6S)-5,6,7,8-tetrahydrofolate  (intracellular)
   Genes: Sdel_1905 or Sdel_2163

6. 10-Formyltetrahydrofolate:5'-phosphoribosylglycinamide formyltransferase (MNXR2551_i), EC 2.1.2.2
   H(+) + N(2)-formyl-N(1)-(5-phospho-D-ribosyl)glycinamide(2-) + (6S)-5,6,7,8-tetrahydrofolate <=> 10-formyltetrahydrofolate(2-) + N(1)-(5-phospho-D-ribosyl)glycinamide(1-)  (intracellular)
   Genes: Sdel_1905 or Sdel_2163 or Sdel_1438 or MetaCyc_GHVA_2208_MONOMER

7. 10-Formyltetrahydrofolate:5'-phosphoribosyl-5-amino-4-imidazolecarboxamide formyltransferase (MNXR588_i), EC 2.1.2.3
   10-formyltetrahydrofolate(2-) + 5-amino-1-(5-phospho-D-ribosyl)imidazole-4-carboxamide(2-) <=> 5-formamido-1-(5-phospho-D-ribosyl)imidazole-4-carboxamide(2-) + (6S)-5,6,7,8-tetrahydrofolate  (intracellular)
   Genes: Sdel_1438 or Sdel_1905 or Sdel_2163 or MetaCyc_GHVA_1469_MONOMER

8. 5,10-Methylenetetrahydrofolate:glycine hydroxymethyltransferase (MNXR2619_i), EC 2.1.2.1
   (6R)-5,10-methylenetetrahydrofolate + H2O + glycine <=> L-serine + (6S)-5,6,7,8-tetrahydrofolate  (intracellular)
   Genes: Sdel_0575 or MetaCyc_GHVA_596_MONOMER

9. 5-Methyltetrahydrofolate:L-homocysteine S-methyltransferase (MNXR3495_i), EC 2.1.1.13, 2.1.1.14
   L-methionine zwitterion + (6S)-5,6,7,8-tetrahydrofolate <=> homocysteine zwitterion + 5-methyltetrahydrofolate(2-)  (intracellular)
   Genes: Sdel_1488 or Sdel_0831 or Sdel_1230 or MetaCyc_GHVA_1519_MONOMER

10. Trimethylsulfonium:tetrahydrofolate N-methyltransferase (MNXR15078_i), EC 2.1.1.19
   H(+) + 5-methyltetrahydrofolate(2-) + dimethyl sulfide <=> trimethylsulfonium + (6S)-5,6,7,8-tetrahydrofolate  (intracellular)

11. 10-Formyltetrahydrofolate amidohydrolase (MNXR2317_i), EC 3.5.1.10
   H2O + 10-formyltetrahydrofolate(2-) <=> H(+) + formate + (6S)-5,6,7,8-tetrahydrofolate  (intracellular)
   Genes: Sdel_1512 or MetaCyc_GHVA_1543_MONOMER

12. Formate:tetrahydrofolate ligase (ADP-forming) (MNXR2319_i), EC 3.5.4.9, 6.3.4.3
   ATP + formate + (6S)-5,6,7,8-tetrahydrofolate <=> 10-formyltetrahydrofolate(2-) + ADP + phosphate  (intracellular)
   Genes: Sdel_1438 or Sdel_1905 or Sdel_2163 or MetaCyc_GHVA_870_MONOMER

13. 5,10-Methenyltetrahydrofolate 5-hydrolase (decyclizing) (MNXR3641_i), EC 3.5.4.9, 6.3.4.3
   H2O + (6R)-5,10-methenyltetrahydrofolate <=> H(+) + 10-formyltetrahydrofolate(2-)  (intracellular)
   Genes: Sdel_0845 or MetaCyc_GHVA_870_MONOMER

14. 10-Formyltetrahydrofolate:L-methionyl-tRNA N-formyltransferase (MNXR55425_i), EC 2.1.2.9
   (6S)-5,6,7,8-tetrahydrofolate + N-formylmethionyl-tRNA(fMet) <=> 10-formyltetrahydrofolate(2-) + Met-tRNA(Met)  (intracellular)
   Genes: Sdel_0506

15. 5,10-Methylenetetrahydrofolate:D-alanine 2-hydroxymethyltransferase (MNXR14750_i), EC 2.1.2.7
   D-alanine zwitterion + (6R)-5,10-methylenetetrahydrofolate + H2O <=> 2-methylserine zwitterion + (6S)-5,6,7,8-tetrahydrofolate  (intracellular)
   Genes: Sdel_0575

16. S-aminomethyldihydrolipoylprotein:(6S)-tetrahydrofolate aminomethyltransferase (ammonia-forming) (MNXR55550_i), EC 2.1.2.10
   NH4(+) + dihydrolipoylprotein + (6R)-5,10-methylenetetrahydrofolate <=> (6S)-5,6,7,8-tetrahydrofolate + S(8)-aminomethyldihydrolipoylprotein  (intracellular)
   Genes: Sdel_0575

17. 5-methyltetrahydrofolate:NAD+ oxidoreductase (MNXR3644_i), EC 1.5.1.20
   H(+) + NADH(2-) + (6R)-5,10-methylenetetrahydrofolate <=> 5-methyltetrahydrofolate(2-) + NAD(+)  (intracellular)
   Genes: MetaCyc_GHVA_214_MONOMER

18. 5-methyltetrahydrofolate:ferredoxin oxidoreductase (MNXR8683_i), EC 1.5.7.1
   2 H(+) + 2 reduced ferredoxin + (6R)-5,10-methylenetetrahydrofolate <=> 2 oxidized ferredoxin + 5-methyltetrahydrofolate(2-)  (intracellular)
   Genes: MetaCyc_GHVA_214_MONOMER

19. 5,10-methylenetetrahydrofolate:NAD+ oxidoreductase (MNXR3643_i), EC 1.5.1.15, 1.5.1.5
   (6R)-5,10-methylenetetrahydrofolate + NAD(+) <=> NADH(2-) + (6R)-5,10-methenyltetrahydrofolate  (intracellular)
   Genes: Sdel_0845 or MetaCyc_GHVA_870_MONOMER

Genes: Sdel_1905, Sdel_2163, Sdel_1438, MetaCyc_GHVA_2208_MONOMER, MetaCyc_GHVA_1469_MONOMER, Sdel_0001, MetaCyc_GHVA_1_MONOMER, Sdel_0575, MetaCyc_GHVA_596_MONOMER, Sdel_1488, Sdel_0831, Sdel_1230, MetaCyc_GHVA_1519_MONOMER, Sdel_1512, MetaCyc_GHVA_1543_MONOMER, Sdel_0845, MetaCyc_GHVA_870_MONOMER, Sdel_0506, MetaCyc_GHVA_214_MONOMER